Chlorocyclohexane and chlorobenzene degradation in Lactobacillus hominis DSM 23910 = CRBIP 24.179
Subsystem of 872328.3 (emmamglass/ProbioticsAndWomensHealth), a genome-scale metabolic model of Lactobacillus hominis DSM 23910 = CRBIP 24.179. It holds 11 reactions and 5 genes.
The model file names no subsystems; reactions are grouped by the subsystem or pathway that their identifiers have in BiGG, VMH, KEGG or MetaCyc, so a group may be only a fragment of its pathway.
Gene identifiers with a prefix, such as bfd:NCTC4823_00647, appear to be sequence matches in KEGG and can belong to other species.

- 3-Chloro-cis,cis-muconate + H+ <=> Protoanemonin + CO2 + Cl- in the cytosol. rxn03691 (EC 5.5.1.1), encoded by bfd:NCTC4823_00647.
- Chloroacetic acid + H2O <=> Glycolate + H+ + Cl- in the cytosol. Chloroacetic acid halidohydrolase (EC 3.8.1.2, 3.8.1.3), encoded by lke:WANG_0031 or lsi:HN6_00595.
- 2,4,5-Trichloro-2,5-cyclohexadiene-1-ol + H2O <=> 2,5-Dichloro-2,5-cyclohexadiene-1,4-diol + H+ + Cl- in the cytosol. LINB2-RXN (EC 3.8.1.5), encoded by dia:Dtpsy_1592.
- 1,3,4,6-Tetrachloro-1,4-cyclohexadiene + H2O <=> H+ + Cl- + 2,4,5-Trichloro-2,5-cyclohexadiene-1-ol in the cytosol. 1,3,4,6-Tetrachloro-1,4-cyclohexadiene chlorohydrolase (EC 3.8.1.5), encoded by dia:Dtpsy_1592.
- beta-BHC + H2O <=> beta-2,3,4,5,6-Pentachlorocyclohexanol + H+ + Cl- in the cytosol. beta-hexachlorocyclohexane halidohydrolase (EC 3.8.1.5), encoded by dia:Dtpsy_1592.
- H2O + beta-2,3,4,5,6-Pentachlorocyclohexanol <=> beta-2,3,5,6-Tetrachloro-1,4-cyclohexanediol + H+ + Cl- in the cytosol. beta-2,3,4,5,6-Pentachlorocyclohexanol halidohydrolase (EC 3.8.1.5), encoded by dia:Dtpsy_1592.
- H2O + Protoanemonin <=> cis-Acetylacrylate + H+ in the cytosol. Protoanemonin lactonohydrolase (EC 3.1.1.45), encoded by llu:AKJ09_01258.
- trans-4-Carboxymethylenebut-2-en-4-olide + H2O <=> Maleylacetate + H+ in the cytosol. 4-carboxymethylenebut-2-en-4-olide lactonohydrolase (EC 3.1.1.45), encoded by llu:AKJ09_01258.
- 4-Carboxymethylenebut-2-en-4-olide + H2O <=> H+ + Maleylacetate in the cytosol. 4-Carboxymethylenebut-2-en-4-olide lactonohydrolase (EC 3.1.1.45), encoded by llu:AKJ09_01258.
- 2,5-Dichloro-carboxymethylenebut-2-en-4-olide + H2O => 2,5-Dichloro-4-oxohex-2-enedioate + H+ in the cytosol. 4-carboxymethylenebut-2-en-4-olide lactonohydrolase (EC 3.1.1.45), encoded by llu:AKJ09_01258.
- 2,3,5-Trichlorodienelactone + H2O => 2,3,5-Trichloromaleylacetate + H+ in the cytosol. 2,3,5-trichlorodienelactone lactonohydrolase (EC 3.1.1.45), encoded by llu:AKJ09_01258.